A KEGG organism pathway
Organism: Acinetobacter baumannii AYE (Prokaryotes > Bacteria > other Gammaproteobacteria > Acinetobacter)
Projected from a reference pathway through KEGG orthologs, so not all of it need apply to this organism.

Reactions
- 2-Fluorobenzoate => 2-Fluorocyclohexadiene-cis,cis-1,2-diol-1-carboxylate. 2-Fluorobenzoate + NADH + H+ + Oxygen <=> 2-Fluorocyclohexadiene-cis,cis-1,2-diol-1-carboxylate + NAD+ (R08100, EC 1.14.12.10). Catalysed by benzoate/toluate 1,2-dioxygenase subunit alpha: benA (ABAYE2555); benzoate/toluate 1,2-dioxygenase subunit beta: benB (ABAYE2556); benzoate/toluate 1,2-dioxygenase reductase component: benC (ABAYE2557).
- 2-Fluorobenzoate => 6-Fluorocyclohexadiene-cis,cis-1,2-diol-1-carboxylate. 2-Fluorobenzoate + NADH + H+ + Oxygen <=> 6-Fluorocyclohexadiene-cis,cis-1,2-diol-1-carboxylate + NAD+ (R08101, EC 1.14.12.10). Catalysed by benzoate/toluate 1,2-dioxygenase subunit alpha: benA; benzoate/toluate 1,2-dioxygenase subunit beta: benB; benzoate/toluate 1,2-dioxygenase reductase component: benC.
- 3-Fluorocatechol => 2-Fluoro-cis,cis-muconate. 3-Fluorocatechol + Oxygen <=> 2-Fluoro-cis,cis-muconate (R08114, EC 1.13.11.1). Catalysed by catechol 1,2-dioxygenase: catA (ABAYE1718).
- 4-Fluorocatechol => 3-Fluoro-cis,cis-muconate. 4-Fluorocatechol + Oxygen <=> 3-Fluoro-cis,cis-muconate (R08115, EC 1.13.11.1). Catalysed by catechol 1,2-dioxygenase: catA.
- 3-Fluoro-cis,cis-muconate <=> 4-Fluoromuconolactone (R08116, EC 5.5.1.1). Catalysed by muconate cycloisomerase: catB (ABAYE1720).
- 3-Fluorobenzoate => 3-Fluorocyclohexadiene-cis,cis-1,2-diol-1-carboxylate. 3-Fluorobenzoate + NADH + Oxygen + H+ <=> 3-Fluorocyclohexadiene-cis,cis-1,2-diol-1-carboxylate + NAD+ (R08108, EC 1.14.12.10). Catalysed by benzoate/toluate 1,2-dioxygenase subunit alpha: benA; benzoate/toluate 1,2-dioxygenase subunit beta: benB; benzoate/toluate 1,2-dioxygenase reductase component: benC.
- 3-Fluorocyclohexadiene-cis,cis-1,2-diol-1-carboxylate => 3-Fluorocatechol. 3-Fluorocyclohexadiene-cis,cis-1,2-diol-1-carboxylate + NAD+ <=> 3-Fluorocatechol + NADH + CO2 + H+ (R08111, EC 1.3.1.25). Catalysed by dihydroxycyclohexadiene carboxylate dehydrogenase: benD (ABAYE2558).
- 3-Fluorobenzoate => 5-Fluorocyclohexadiene-cis,cis-1,2-diol-1-carboxylate. 3-Fluorobenzoate + NADH + H+ + Oxygen <=> 5-Fluorocyclohexadiene-cis,cis-1,2-diol-1-carboxylate + NAD+ (R08109, EC 1.14.12.10). Catalysed by benzoate/toluate 1,2-dioxygenase subunit alpha: benA; benzoate/toluate 1,2-dioxygenase subunit beta: benB; benzoate/toluate 1,2-dioxygenase reductase component: benC.
- 5-Fluorocyclohexadiene-cis,cis-1,2-diol-1-carboxylate => 4-Fluorocatechol. 5-Fluorocyclohexadiene-cis,cis-1,2-diol-1-carboxylate + NAD+ <=> 4-Fluorocatechol + NADH + CO2 + H+ (R08112, EC 1.3.1.25). Catalysed by dihydroxycyclohexadiene carboxylate dehydrogenase: benD.
- 4-Fluorobenzoate => 4-Fluorocyclohexadiene-cis,cis-1,2-diol-1-carboxylate. 4-Fluorobenzoate + NADH + H+ + Oxygen <=> 4-Fluorocyclohexadiene-cis,cis-1,2-diol-1-carboxylate + NAD+ (R08110, EC 1.14.12.10). Catalysed by benzoate/toluate 1,2-dioxygenase subunit alpha: benA; benzoate/toluate 1,2-dioxygenase subunit beta: benB; benzoate/toluate 1,2-dioxygenase reductase component: benC.
- 4-Fluorocyclohexadiene-cis,cis-1,2-diol-1-carboxylate => 4-Fluorocatechol. 4-Fluorocyclohexadiene-cis,cis-1,2-diol-1-carboxylate + NAD+ <=> 4-Fluorocatechol + NADH + CO2 + H+ (R08113, EC 1.3.1.25). Catalysed by dihydroxycyclohexadiene carboxylate dehydrogenase: benD.

The pathway described above: Fluorobenzoate degradation - Acinetobacter baumannii AYE
KEGG pathway aby00364
Class: Metabolism > Xenobiotics biodegradation and metabolism
